One subsystem of blankName (saracardoso/Metabolic_Models), a genome-scale metabolic model of Homo sapiens: 21 reactions and 474 genes.

1. MAR08643, EC 3.1.1.1, 3.1.1.84, 3.1.1.56
   cocaine + H2O -> benzoate + ecgonine-methyl ester + H+  (cytosol)
   Genes: CES5A or CES3 or CES2 or CES1 Closed in the default model.

2. MAR08645, EC 3.1.1.84
   cocaine + H2O -> benzoate + ecgonine-methyl ester + H+  (endoplasmic reticulum)
   Genes: CES2

3. MAR09465, EC 3.2.1.10
   H2O + isomaltose -> 2 glucose  (extracellular)
   Genes: SI
   Evidence: PMID 17194452 Closed in the default model.

4. MAR09474, EC 2.1.1.6
   hippurate + SAM -> H+ + O-methylhippurate + SAH  (cytosol)
   Genes: COMT or LRRC51 or TOMT
   Evidence: PMID 4436409

5. MAR09483, EC 3.4.21.59
   2 H2O + kinetensin -> kinetensin 1-3 + kinetensin 4-8 + leucine  (extracellular)
   Genes: TPSD1 or TPSAB1 or TPSB2
   Evidence: PMID 1800960 Closed in the default model.

6. MAR09801, EC 2.7.1.81
   GTP + L-hydroxylysine <-> GDP + 5-Phosphonooxy-L-lysine  (cytosol)
   Genes: HYKK

7. MAR09807, EC 4.2.3.134
   H2O + 5-Phosphonooxy-L-lysine -> 2-aminoadipate 6-semialdehyde + H+ + NH3 + Pi  (cytosol)
   Genes: PHYKPL

8. MAR09556, EC 3.2.1.23
   H2O + lactose-6-phosphate -> lactose + Pi  (extracellular)
   Genes: LCT and GLB1L and GLB1 and TMPPE
   Evidence: PMID 3109378

9. MAR09561
   H2O + retinyl palmitate -> H+ + palmitate + retinol  (extracellular)
   Genes: CLPS
   Evidence: PMID 10769148, 8017323

10. MAR09571, EC 2.3.2.2
   gamma-glutamyl-beta-cyanoalanine + H2O -> glutamate + H+ + L-3-cyanoalanine  (extracellular)
   Genes: GGT5 or GGT1 or GGTLC2 or GGT7 or GGT2P or GGT6 or GGTLC3
   Evidence: PMID 1968061 Closed in the default model.

11. MAR09572, EC 2.3.2.2
   glutamate + 2 H+ + L-3-cyanoalanine -> CO2 + gamma-glutamyl-3-aminopropiononitrile + H2O  (extracellular)
   Genes: GGT5 or GGT1 or GGTLC2 or GGT7 or GGT2P or GGT6 or GGTLC3
   Evidence: PMID 1968061 Closed in the default model.

12. Formation of Alanylalanine, EC 6.3.2.4
   ATP + 2 D-alanine -> ADP + H+ + Pi + D-alanyl-D-alanine  (cytosol) Closed in the default model.

13. Hydrolysis of Alanylalanine
   H2O + D-alanyl-D-alanine -> 2 alanine  (cytosol)
   Genes: CNDP2 or CNDP1
   Evidence: PMID 6993048, 4652039, 4919261, 20178671, 12473676 Closed in the default model.

14. MAR09488, EC 2.7.11.19
   2 [phosphorylase B] + 4 ATP -> [phosphorylase A] + 4 ADP  (cytosol)
   Genes: (PHKA1 and PHKB and PHKG1) or PHKA2 or CALM2 or PHKG2 or CALM3 or CALM1 Closed in the default model.

15. MAR09489, EC 3.1.3.17
   [phosphorylase A] + 4 H2O -> 2 [phosphorylase B] + 4 H+ + 4 Pi  (cytosol) Closed in the default model.

16. MAR09493, EC 2.7.11.18
   MAM00190c + ATP -> [myosin light chain]-phosphate + ADP  (cytosol)
   Genes: MYLK or MYLK2 or OBSL1 or MYLK3 or MYLK4 Closed in the default model.

17. MAR09494, EC 3.1.3.53
   [myosin light chain]-phosphate + H2O -> MAM00190c + H+ + Pi  (cytosol) Closed in the default model.

18. MAR09516, EC 3.1.3.43
   [pyruvate dehydrogenase (acetyl transferring)]-phosphate + H2O -> [pyruvate dehydrogenase (acetyl transferring)] + Pi  (cytosol)
   Genes: PDP1 or PDP2 Closed in the default model.

19. MAR09517, EC 2.7.11.2
   [pyruvate dehydrogenase (acetyl transferring)] + ATP -> [pyruvate dehydrogenase (acetyl transferring)]-phosphate + ADP + H+  (cytosol)
   Genes: PDK4 or PDK2 or PDK3 or PDK1 Closed in the default model.

20. MAR09577, EC 2.7.11.1, 2.7.11.8, 2.7.11.9, 2.7.11.10, 2.7.11.11, 2.7.11.12, 2.7.11.13, 2.7.11.17, 2.7.11.21, 2.7.11.22, 2.7.11.24, 2.7.11.25, 2.7.11.30, 2.7.12.1, 2.7.12.2
   [protein] + ATP -> ADP + phosphoprotein  (cytosol)
   Genes: (TGFBR1 and TGFBR2) or (IKBKB and CHUK) or (TRPM7 and TRPM6) or (CSNK2A2 and CSNK2A1) or (CDK8 and CDK19) or (RAF1 and BRAF) or CAMKK1 or PRKAR2B or MAP3K14 or MAP3K9 or CDKL3 or MARK4 or CDKL5 or CAMK1G or CDK11A or DYRK4 or MAP4K3 or MAP4K5 or CLK1 or PRKCH or VRK2 or MAP2K3 or DAPK2 or TRIO or MAPK9 or EIF2AK2 or CDK14 or CAMK2B or RIOK2 or CDK17 or WNK1 or HIPK2 or PKN2 or MAP2K4 or SLK or PRKCQ or CDK13 or PRKCZ or ROCK1 or MAST4 or MAPK6 or TESK2 or CSNK2A2 or CAMK2A or MAP4K4 or RPS6KA2 or MYO3B or PRKACA or RPS6KA6 or SPEG or MARK2 or STK10 or MAP3K13 or NUAK1 or MARK3 or MAP2K7 or PAK3 or ARAF or MKNK1 or MOK or STK17B or ULK2 or MAP3K4 or MAST2 or EIF2AK1 or NLK or AURKA or MAPKAPK5 or IRAK3 or MAP3K20 or MAP3K1 or MYO3A or SRPK1 or CDC7 or MAST3 or MKNK2 or MAPK1 or CDKL1 or VRK1 or RPS6KA5 or SGK2 or STK4 or CSNK2A1 or PAK5 or RIOK3 or PIM2 or CDK16 or STK24 or MAPK3 or SGK3 or RIPK2 or STK3 or MAP4K1 or DMPK or VRK3 or AURKC or DYRK1B or AKT2 or PRKD2 or MAST1 or CDK6 or PRKAG2 or LIMK1 or TESK1 or MAPK8 or BMPR1A or MAP3K8 or RPS6KB1 or PRKAR1A or MAP2K6 or MAPK10 or HIPK3 or CAMKK2 or MAK or MAPK14 or STK38 or CILK1 or PRP4K or TTK or CERT1 or CLK4 or CSNK1A1 or PRKAR2A or NEK11 or MAPKAPK3 or ACVR2B or NEK4 or ACVR1 or STK16 or PASK or STK25 or PRKD3 or AAK1 or MARK1 or AKT3 or CDK18 or NEK2 or RPS6KA1 or STK11 or SGK1 or NEK6 or NEK9 or MASTL or ACVR2A or CIT or PKN1 or CDK2 or ACVR1C or RIOK1 or GTF2F1 or STK35 or WNK4 or PRKCG or MAP2K2 or DYRK2 or PKMYT1 or EIF2AK4 or RIPK3 or PRKCSH or STK33 or PAK4 or MAP3K10 or PNCK or LATS1 or PRKAB2 or PRKAA1 or DSTYK or DCLK1 or CSNK1G2 or CDK7 or IRAK2 or CAMK1 or ROCK2 or ERN2 or STK26 or TAOK3 or SRPK2 or MAP3K7 or AMHR2 or CDK4 or ACVR1B or NEK3 or RPS6KC1 or CDK9 or PIM1 or RIPK1 or NEK1 or MAP2K5 or PAK6 or CDK15 or PRKG2 or BMPR1B or BMP2K or CDKL2 or ACVRL1 or MAP3K12 or TSSK4 or ULK3 or PDPK1 or MINK1 or CSNK1D or MAPK4 or HUNK or AKT1 or PLK4 or MAP3K6 or PRKACB or DYRK3 or MAP3K21 or CDC42BPA or CAMK2D or PLK2 or MYLK4 or TLK2 or CASK or TAF1 or PSKH2 or CAMK2G or PAK1 or ATM or CHEK1 or TAOK2 or LATS2 or CSNK1G3 or NEK7 or UHMK1 or CAMK4 or STK32B or PRKCA or LRRK1 or TNIK or TTN or CDK20 or MAPK13 or BUB1B or SMG1 or DYRK1A or PINK1 or PSKH1 or KALRN or PKN3 or BRSK1 or TAOK1 or SIK3 or NEK8 or RPS6KA4 or PRKAA2 or TSSK3 or MAPKAPK2 or HIPK1 or STK36 or NUAK2 or PRKCI or SNRK or PRKCD or STK17A or CDK5 or FASTK or PRKACG or WNK2 or MELK or STK32C or ILK or WEE1 or MAPK7 or PRKCB or PLK1 or CDK12 or DAPK3 or ULK4 or MAP4K2 or PBK or MLKL or MAP2K1 or CSNK1G1 or STK32A or BUB1 or MAP3K2 or SIK2 or CDK1 or DCLK2 or PRKCE or CDC42BPG or EIF2AK3 or TP53RK or MOS or OXSR1 or MAP3K11 or PLK3 or BRSK2 or ATR or RPS6KB2 or CLK2 or ULK1 or RPS6KA3 or TSSK6 or ERN1 or GAK or AURKB or CLK3 or CSNK1A1L or PAK2 or MAP3K15 or MAPK15 or LMTK1 or LIMK2 or CAMK1D or RIPK4 or TBK1 or CHEK2 or PRKX or IRAK1 or PRKD1 or SRPK3 or CDK10 or MAPK11 or PRKG1 or BCR or MAPK12 or PRKAR1B or SBK1 or LRRK2 or STK31 or PIK3R4 or WNK3 or DAPK1 or NEK5 or MAP3K5 or IRAK4 or PIM3 or TLK1 or STK39 or CDC42BPB or MAP3K3 or BMPR2 or WHR1 or CSNK2B or CDKL4 or TSSK2 or STK38L or TSSK1B or CSNK1E or WEE2 or CDK11B or CDK3 or PRKDC or IKBKE Closed in the default model.

21. MAR09578, EC 3.1.3.16
   H2O + phosphoprotein -> [protein] + H+ + Pi  (cytosol)
   Genes: (PPP3CA and PPP3R1) or (PPP2R1A and PPP2CA) or (PPP2CB and PPP2R1A and PPP2R2A) or PPP5C or PHLPP2 or CTDP1 or PPP2R3A or PPP2R2C or DUSP13B or DUSP12 or PHLPP1 or SSH1 or PPEF1 or PPM1F or CDKN3 or PPM1A or PPP3CB or DUSP3 or PTPMT1 or DUSP16 or EPM2A or DUSP22 or PPM1G or PPP6C or PPP1R3C or DUSP1 or DUSP4 or PPP3CC or RPAP2 or STYXL1 or DUSP9 or PPP1R1B or ILKAP or DUSP26 or PPP1R1A or PPP2R1B or PPM1B or DUSP5 or DUSP6 or SSH2 or DUSP10 or DUSP11 or CTDSP1 or CTDSPL or DUSP15 or PPP4C or PPP1R3A or PPEF2 or PPP2R2B or DUSP2 or DUSP23 or SSU72 or DUSP19 or PPM1K or DUSP7 or PPM1M or UBLCP1 or DUSP18 or PPP2R3B or PPM1D or PPP1CA or SSH3 or PPM1E or CTDSP2 or PPP1R2 or DUSP8 or PPP1CC or PPP3R2 or DUSP28 or DUSP29 or DUSP21 or STYXL2 or PPP1CB or PGAM5 or DUSP14 Closed in the default model.

Subsystem: Isolated